The Consensus Genome-Scale Metabolic Model of Yeast (kaistsystemsbiology/MEResource): Fatty acid elongation
Organism: Saccharomyces cerevisiae S288C
3 reactions and 3 genes.
The model file names no subsystems; reactions are grouped by the subsystem or pathway that their identifiers have in BiGG, VMH, KEGG or MetaCyc, so a group may be only a fragment of its pathway.

reaction | equation | compartment | EC | gene rule | PMID
r_0107: acetyl-CoA C-acyltransferase (decanoyl-CoA) | 3-oxolauroyl-CoA + coenzyme A → acetyl-CoA + decanoyl-CoA | peroxisome | 2.3.1.16 | POT1 | -
r_2168: B-hydroxyacyl-CoA dehydratase (trans-tetradec-2-enoyl-CoA) | (S)-3-hydroxytetradecanoyl-CoA ⇌ H2O + trans-tetradec-2-enoyl-CoA | endoplasmic reticulum membrane | 4.2.1.134 | PHS1 | 22345606
r_2175: trans-2-enoyl-CoA reductase (n-C14:0CoA) | H+ + NADPH + trans-tetradec-2-enoyl-CoA → myristoyl-CoA + NADP(+) | endoplasmic reticulum membrane | 1.3.1.93 | TSC13 | 22345606